Glycolysis/gluconeogenesis in Streptococcus agalactiae CCUG 44110
Subsystem of AGORA2 Streptococcus agalactiae CCUG 44110, a genome-scale metabolic model of Streptococcus agalactiae CCUG 44110, version 2.01. It holds 34 reactions and 48 genes.

1. 6-phospho-beta-glucosidase (6PHBG), EC 3.2.1.86
   H2O + Salicin 6-phosphate → 2-(Hydroxymethyl)phenol + D-Glucose 6-phosphate  (cytosol)
   Genes: SAG0072_RS115980 or WP_000989485.1 or WP_000215675.1 or SAG0072_RS113040
   MetaNetX MNXR68225

2. alpha-D-Glucose 6-phosphate ketol-isomerase (G6PI), EC 5.3.1.9
   D-Glucose 6-phosphate ⇌ beta-D-glucose 6-phosphate  (cytosol)
   Genes: SAG0072_RS119190 or QOR44_RS02235 [WP_000148892.1]
   MetaNetX MNXR69084

3. beta-D-Glucose 6-phosphate ketol-isomerase (G6PI3), EC 5.3.1.9
   beta-D-glucose 6-phosphate ⇌ D-Fructose 6-phosphate  (cytosol)
   Genes: QOR44_RS02235 [WP_000148892.1] or SAG0072_RS119190
   MetaNetX MNXR82946

4. Phosphofructokinase (PFK), EC 2.7.1.11
   ATP + D-Fructose 6-phosphate → ADP + D-Fructose 1,6-bisphosphate + H+  (cytosol)
   Genes: 1105264.3.1974_22.peg
   MetaNetX MNXR102507

5. Fructose-Bisphosphate Aldolase (FBA), EC 4.1.2.13
   D-Fructose 1,6-bisphosphate ⇌ Dihydroxyacetone phosphate + Glyceraldehyde 3-phosphate  (cytosol)
   Genes: 1105264.3.1589_5.peg
   Rhea 14732; KEGG R01068; MetaNetX MNXR99459

6. Triose-Phosphate Isomerase (TPI), EC 5.3.1.1
   Dihydroxyacetone phosphate ⇌ Glyceraldehyde 3-phosphate  (cytosol)
   Genes: 1105264.3.1685_45.peg
   KEGG R01015; MetaNetX MNXR104918

7. glyceraldehyde-3-phosphate dehydrogenase (NADP+) irreversible (D_GLY3PRi)
   Glyceraldehyde 3-phosphate + H2O + NADP+ → 3-Phospho-D-glycerate + 2 H+ + NADPH  (cytosol)
   Genes: SAG0072_RS111935

8. Phosphoglycerate Kinase (PGK), EC 2.7.2.3
   3-Phospho-D-glycerate + ATP ⇌ 3-Phospho-D-glyceroyl phosphate + ADP  (cytosol)
   Genes: 1105264.3.618_30.peg
   Rhea 14804; KEGG R01512; MetaNetX MNXR102538

9. Glyceraldehyde-3-Phosphate Dehydrogenase (GAPD), EC 1.2.1.12, 1.2.1.59
   Glyceraldehyde 3-phosphate + NAD+ + phosphate ⇌ 3-Phospho-D-glyceroyl phosphate + H+ + NADH  (cytosol)
   Rhea 10303; KEGG R01061; MetaNetX MNXR100040

10. D-Glyceraldehyde-3-phosphate:NADP+ oxidoreductase(phosphorylating) (GAPD_NADP), EC 1.2.1.13, 1.2.1.59
   Glyceraldehyde 3-phosphate + NADP+ + phosphate ⇌ 3-Phospho-D-glyceroyl phosphate + H+ + NADPH  (cytosol)
   Genes: 1105264.3.1884_12.peg
   MetaNetX MNXR50925

11. Phosphoglycerate Mutase (PGM), EC 5.4.2.1, 5.4.2.11, 5.4.2.12
   D-Glycerate 2-phosphate ⇌ 3-Phospho-D-glycerate  (cytosol)
   Genes: 1105264.3.1684_33.peg
   Rhea 15904; KEGG R01518; MetaNetX MNXR102547

12. Fructose-Bisphosphatase (FBP), EC 3.1.3.11
   D-Fructose 1,6-bisphosphate + H2O → D-Fructose 6-phosphate + phosphate  (cytosol)
   Genes: 1105264.3.1147_9.peg
   MetaNetX MNXR99465

13. Glucose-6-Phosphate Isomerase (PGI), EC 5.3.1.9
   D-Glucose 6-phosphate ⇌ D-Fructose 6-phosphate  (cytosol)
   Genes: 1105264.3.391_27.peg
   MetaNetX MNXR102535

14. Phosphoglucomutase (PGMT), EC 5.4.2.2, 5.4.2.5, 5.4.2.8
   D-Glucose 1-phosphate ⇌ D-Glucose 6-phosphate  (cytosol)
   Genes: SAG0072_RS115655 or WP_000222544.1 or WP_001106854.1
   KEGG R08639; MetaNetX MNXR102548

15. Salicin 6 phosphate glucohydrolase (6PHBG2), EC 3.2.1.86
   H2O + Salicin 6-phosphate → 2-(Hydroxymethyl)phenol + beta-D-glucose 6-phosphate  (cytosol)
   Genes: (SAG0072_RS113040 or WP_000989485.1 or WP_000215675.1 or SAG0072_RS115980) or (WP_000215675.1 or WP_000989485.1 or SAG0072_RS113040 or SAG0072_RS115980)
   MetaNetX MNXR54928

16. Arbutin 6-phosphate glucohydrolase (AB6PGH), EC 3.2.1.86
   Arbutin 6-phosphate + H2O → D-Glucose 6-phosphate + Hydroquinone  (cytosol)
   Genes: SAG0072_RS113040 or WP_000989485.1 or WP_000215675.1 or SAG0072_RS115980
   MetaNetX MNXR80352

17. Arbutin 6-phosphate glucohydrolase (AB6PGH2), EC 3.2.1.86
   Arbutin 6-phosphate + H2O → beta-D-glucose 6-phosphate + Hydroquinone  (cytosol)
   Genes: (WP_000215675.1 or WP_000989485.1 or SAG0072_RS113040 or SAG0072_RS115980) or (SAG0072_RS115980 or WP_000989485.1 or WP_000215675.1 or SAG0072_RS113040)
   MetaNetX MNXR79708

18. alcohol dehydrogenase (ethanol) (ALCD2x), EC 1.1.1.1, 1.1.1.71
   Ethanol + NAD+ ⇌ Acetaldehyde + H+ + NADH  (cytosol)
   Genes: (QOR44_RS07990 [WP_001200719.1] or SAG0072_RS119350 or SAG0072_RS119355) or (SAG0072_RS119355 or QOR44_RS07990 [WP_001200719.1] or SAG0072_RS119350)
   Rhea 25293; KEGG R00754; MetaNetX MNXR95725

19. Aldehyde Dehydrogenase (Acetaldehyde, NAD) (ALDD2x), EC 1.2.1.3, 1.2.1.5
   Acetaldehyde + H2O + NAD+ → Acetate + 2 H+ + NADH  (cytosol)
   Genes: WP_000323650.1
   Rhea 25297; KEGG R00710; MetaNetX MNXR95749

20. Acetyl Coenzyme A Synthetase (ACS), EC 6.2.1.1
   Acetate + ATP + CoA → Acetyl-CoA + AMP + Diphosphate  (cytosol)
   Rhea 23179; KEGG R00235; MetaNetX MNXR95413

21. pyruvate dehydrogenase (dihydrolipoamide) reversible (PDHbr), EC 2.3.1.12
   S-Acetyldihydrolipoamide + CoA ⇌ Acetyl-CoA + dihydrolipoamide  (cytosol)
   Genes: SAG0072_RS111670
   MetaNetX MNXR55828

22. pyruvate dehydrogenase (dihydrolipoamide dehydrogenase) (PDHc), EC 1.8.1.4
   dihydrolipoamide + NAD+ → H+ + lipoamide + NADH  (cytosol)
   Genes: SAG0072_RS111665 or SAG0072_RS113325
   MetaNetX MNXR55548

23. aldehyde dehydrogenase D glyceraldehyde NAD (ALDD8x)
   D-Glyceraldehyde + H2O + NAD+ → D-glycerate + 2 H+ + NADH  (cytosol)
   Genes: WP_000323650.1

24. 6-phospho-beta-glucosidase (BGLA1), EC 3.2.1.86
   6-Phospho-beta-D-glucosyl-(1,4)-D-glucose + H2O → D-Glucose 6-phosphate + D-glucose  (cytosol)
   Genes: (SAG0072_RS113040 or WP_000989485.1 or WP_000215675.1 or SAG0072_RS115980) or (SAG0072_RS115980 or SAG0072_RS113040 or WP_000989485.1 or WP_000215675.1)
   MetaNetX MNXR93692

25. aldose 1-epimerase (glucose), reversible (GALM1r), EC 5.1.3.3
   beta D-glucose ⇌ D-glucose  (cytosol)
   Genes: SAG0072_RS115175 or QOR44_RS02455 [WP_000119699.1]
   MetaNetX MNXR93728

26. Hexokinase (D-Glucose:ATP) (HEX1), EC 2.7.1.1, 2.7.1.2
   ATP + D-glucose → ADP + D-Glucose 6-phosphate + H+  (cytosol)
   Genes: QOR44_RS02610 [WP_000038547.1] or SAG0072_RS115325
   Rhea 17828; KEGG R00299; MetaNetX MNXR100612

27. Enolase (ENO), EC 4.2.1.11
   D-Glycerate 2-phosphate ⇌ H2O + Phosphoenolpyruvate  (cytosol)
   Genes: 1105264.3.38_3.peg
   Rhea 10167; KEGG R00658; MetaNetX MNXR97932

28. Pyruvate Kinase (PYK), EC 2.7.1.40
   ADP + H+ + Phosphoenolpyruvate → ATP + Pyruvate  (cytosol)
   Genes: 1105264.3.1975_36.peg
   Rhea 18160; KEGG R00200; MetaNetX MNXR103371

29. L-Lactate Dehydrogenase (LDH_L), EC 1.1.1.27
   L-lactate + NAD+ ⇌ H+ + NADH + Pyruvate  (cytosol)
   Genes: (SAG0072_RS113400 or SAG0072_RS111425 or QOR44_RS04470 [WP_000127487.1] or WP_000197049.1) or (WP_000197049.1 or SAG0072_RS111425 or QOR44_RS04470 [WP_000127487.1] or SAG0072_RS113400)
   Rhea 23447; KEGG R00703; MetaNetX MNXR101040

30. Pyruvate,phosphate dikinase. (PPDK), EC 2.7.9.1
   ATP + phosphate + Pyruvate → AMP + H+ + Phosphoenolpyruvate + Diphosphate  (cytosol)
   Genes: SAG0072_RS114715 or WP_000448257.1
   MetaNetX MNXR4389

31. fructose-1-phosphate kinase (FRUK), EC 2.7.1.56
   ATP + D-Fructose 1-phosphate → ADP + D-Fructose 1,6-bisphosphate + H+  (cytosol)
   Genes: (SAG0072_RS116485 or SAG0072_RS118615 or WP_000604309.1 or WP_000604238.1) and (SAG0072_RS116880 or WP_000640758.1)
   MetaNetX MNXR2301

32. glucose-1-phosphate adenylyltransferase (GLGC), EC 2.7.7.27
   ATP + D-Glucose 1-phosphate + H+ → ADP alpha-D-glucoside(2-) + Diphosphate  (cytosol)
   Genes: (SAG0072_RS111795 or QOR44_RS04090 [WP_000787289.1]) and SAG0072_RS111790
   MetaNetX MNXR33815

33. ATPD-glucose 6-phosphotransferase (HEXb), EC 2.7.1.1
   ATP + beta D-glucose → ADP + beta-D-glucose 6-phosphate + H+  (cytosol)
   Genes: QOR44_RS02610 [WP_000038547.1] or SAG0072_RS115325
   MetaNetX MNXR5673

34. Phosphofructokinase (PFK_2), EC 2.7.1.11
   ATP + D-Tagatose 6-phosphate → ADP + H+ + D-Tagatose 1,6-biphosphate  (cytosol)
   Genes: ((WP_000604309.1 or WP_000604238.1 or SAG0072_RS118615 or SAG0072_RS116485) and (WP_000640758.1 or SAG0072_RS116880)) or SAG0072_RS111510 or SAG0072_RS118365
   MetaNetX MNXR4173

Genes: SAG0072_RS115980, WP_000989485.1, WP_000215675.1, SAG0072_RS113040, QOR44_RS07990, SAG0072_RS119350, SAG0072_RS119355, WP_000323650.1, SAG0072_RS111935, 1105264.3.38_3.peg, 1105264.3.1589_5.peg, 1105264.3.1147_9.peg, SAG0072_RS116485, SAG0072_RS118615, WP_000604309.1, WP_000604238.1, SAG0072_RS116880, WP_000640758.1, SAG0072_RS119190, QOR44_RS02235, SAG0072_RS115175, QOR44_RS02455, 1105264.3.1884_12.peg, SAG0072_RS111795, QOR44_RS04090, SAG0072_RS111790, QOR44_RS02610, SAG0072_RS115325, SAG0072_RS113400, SAG0072_RS111425, QOR44_RS04470, WP_000197049.1, SAG0072_RS111670, SAG0072_RS111665, SAG0072_RS113325, 1105264.3.1974_22.peg, SAG0072_RS111510, SAG0072_RS118365, 1105264.3.391_27.peg, 1105264.3.618_30.peg, 1105264.3.1684_33.peg, SAG0072_RS115655, WP_000222544.1, WP_001106854.1, SAG0072_RS114715, WP_000448257.1, 1105264.3.1975_36.peg, 1105264.3.1685_45.peg